One subsystem of 1768.0 (lanl/friendlyNets), a genome-scale metabolic model of Mycobacterium kansasii: 5 reactions and 4 genes.
The model file names no subsystems; reactions are grouped by the subsystem or pathway that their identifiers have in BiGG, VMH, KEGG or MetaCyc, so a group may be only a fragment of its pathway.

- Glycerophosphocholine + H2O -> Choline + H+ + Glycerol-3-phosphate in the cytosol. sn-Glycero-3-phosphocholine glycerophosphohydrolase (EC 3.1.4.2, 3.1.4.46), encoded by WP_023369780.1 or WP_036395233.1.
- NADP + Glycerol-3-phosphate <-> NADPH + H+ + Glycerone-phosphate in the cytosol. sn-Glycerol-3-phosphate:NADP+ 2-oxidoreductase (EC 1.1.1.94), encoded by WP_023372196.1 or WP_023370622.1.
- NAD + Glycerol-3-phosphate <-> NADH + H+ + Glycerone-phosphate in the cytosol. sn-Glycerol-3-phosphate:NAD+ 2-oxidoreductase (EC 1.1.1.8, 1.1.1.94), encoded by WP_023372196.1 or WP_023370622.1.
- CTP + Glycerol-3-phosphate -> PPi + CDPglycerol in the cytosol. CTP:sn-glycerol-3-phosphate cytidylyltransferase (EC 2.7.7.39), no gene assigned.
- H2O + Glycerophosphoethanolamine -> Aminoethanol + H+ + Glycerol-3-phosphate in the cytosol. sn-Glycero-3-phosphoethanolamine glycerophosphohydrolase (EC 3.1.4.2, 3.1.4.46), encoded by WP_023369780.1 or WP_036395233.1.

Subsystem: Glycerophospholipid metabolism